One subsystem of Delftia acidovorans SPH-1 (cgj-tang/MAMBO_MCMC_run), a genome-scale metabolic model of Delftia acidovorans: 6 reactions and 8 genes.
The model file names no subsystems; reactions are grouped by the subsystem or pathway that their identifiers have in BiGG, VMH, KEGG or MetaCyc, so a group may be only a fragment of its pathway.

1. Adenosine phosphosulfate reductase (Menaquinol), EC 1.8.4.8
   Menaquinol 8 + (2R,3S,4R,5R)-5-(6-amino-9H-purin-9-yl)-4-hydroxy-2-({[(sulfonatooxy)phosphinato]oxy}methyl)oxolan-3-yl phosphate -> 2 H+ + Menaquinone 8 + adenosine 3',5'-bismonophosphate(4-) + Sulfite  (cytosol)
   Genes: 398578.3.peg.4636 [g263]

2. Thiosulfate thiol sulfurtransferase
   2 Reduced glutathione + thiosulfate(2-) <-> Oxidized glutathione + Hydrogen sulfide + Sulfite  (cytosol)
   Genes: g.1274.peg.4830 [g1150]

3. FMN-dependent monooxygenase (hexanesulfonate)
   Reduced FMN + hexanesulfonate + O2 -> FMN + H2O + H+ + hexanal + Sulfite  (cytosol)
   Genes: g.1274.peg.78 [g559] or g.1274.peg.4839 [g558]

4. FMN-dependent monooxygenase taurine
   Reduced FMN + O2 + Taurine -> Aminoacetaldehyde + FMN + H2O + H+ + Sulfite  (cytosol)
   Genes: g.1274.peg.4839 [g558] or g.1274.peg.78 [g559]

5. AMP,sulfite:thioredoxin-disulfide oxidoreductase(adenosine-5'-phosphosulfate-forming), EC 1.8.4.10
   H2O + (2R,3S,4R,5R)-5-(6-amino-9H-purin-9-yl)-4-hydroxy-2-({[(sulfonatooxy)phosphinato]oxy}methyl)oxolan-3-yl phosphate + Reduced thioredoxin -> AMP + 2 H+ + phosphate + Sulfite + Oxidized thioredoxin  (cytosol)
   Genes: g.1274.peg.4051 [g954] and g.1274.peg.4051 [g954]

6. Thioredoxin reductase (EC 1.8.1.9)
   H+ + NADPH + Oxidized thioredoxin <-> NADP+ + Reduced thioredoxin  (cytosol)
   Genes: g.1274.peg.3526 [g1139] or g.1274.peg.4994 [g1140] or g.1274.peg.4225 [g1141]

Subsystem: Sulfur metabolism